A KEGG organism pathway
Organism: Telluria mixta (Prokaryotes > Bacteria > Betaproteobacteria > Telluria) (part 3 of 10)
Projected from a reference pathway through KEGG orthologs, so not all of it need apply to this organism.

## Reaction sequence 21
(4) N-Acetyl-alpha-D-glucosamine 1-phosphate <=> UDP-N-acetyl-alpha-D-glucosamine. UTP + N-Acetyl-alpha-D-glucosamine 1-phosphate <=> Diphosphate + UDP-N-acetyl-alpha-D-glucosamine (R00416, EC 2.7.7.23). Catalysed by bifunctional UDP-N-acetylglucosamine pyrophosphorylase / glucosamine-1-phosphate N-acetyltransferase: glmU.
(5) UDP-N-acetyl-alpha-D-glucosamine <=> UDP-N-acetyl-3-(1-carboxyvinyl)-D-glucosamine. Phosphoenolpyruvate + UDP-N-acetyl-alpha-D-glucosamine <=> UDP-N-acetyl-3-(1-carboxyvinyl)-D-glucosamine + Orthophosphate (R00660, EC 2.5.1.7). Catalysed by UDP-N-acetylglucosamine 1-carboxyvinyltransferase: murA (P0M04_09855).
(6) UDP-N-acetyl-3-(1-carboxyvinyl)-D-glucosamine <=> UDP-N-acetylmuramate. UDP-N-acetylmuramate + NAD+ <=> UDP-N-acetyl-3-(1-carboxyvinyl)-D-glucosamine + NADH + H+ (R03191, EC 1.3.1.98). Catalysed by UDP-N-acetylmuramate dehydrogenase: murB (P0M04_32760). Alternatively: UDP-N-acetylmuramate + NADP+ <=> UDP-N-acetyl-3-(1-carboxyvinyl)-D-glucosamine + NADPH + H+ (R03192, EC 1.3.1.98). Catalysed by UDP-N-acetylmuramate dehydrogenase: murB.

## Reaction sequence 22
(1) Chorismate <=> Anthranilate. Chorismate + Ammonia <=> Anthranilate + Pyruvate + H2O (R00985, EC 4.1.3.27). Catalysed by anthranilate synthase component I: trpE (P0M04_05170); anthranilate synthase component II: P0M04_05175. Alternatively: Chorismate + L-Glutamine <=> Anthranilate + Pyruvate + L-Glutamate (R00986, EC 4.1.3.27). Catalysed by anthranilate synthase component I: trpE; anthranilate synthase component II: P0M04_05175.
(2) Anthranilate <=> N-(5-Phospho-D-ribosyl)anthranilate. N-(5-Phospho-D-ribosyl)anthranilate + Diphosphate <=> Anthranilate + 5-Phospho-alpha-D-ribose 1-diphosphate (R01073, EC 2.4.2.18). Catalysed by anthranilate phosphoribosyltransferase: trpD (P0M04_05180).
(3) N-(5-Phospho-D-ribosyl)anthranilate <=> 1-(2-Carboxyphenylamino)-1-deoxy-D-ribulose 5-phosphate (R03509, EC 5.3.1.24). Catalysed by phosphoribosylanthranilate isomerase: P0M04_16670.
(4) 1-(2-Carboxyphenylamino)-1-deoxy-D-ribulose 5-phosphate <=> Indoleglycerol phosphate. 1-(2-Carboxyphenylamino)-1-deoxy-D-ribulose 5-phosphate <=> Indoleglycerol phosphate + CO2 + H2O (R03508, EC 4.1.1.48). Catalysed by indole-3-glycerol phosphate synthase: trpC (P0M04_05190).
(5) Indoleglycerol phosphate <=> L-Tryptophan. L-Serine + Indoleglycerol phosphate <=> L-Tryptophan + D-Glyceraldehyde 3-phosphate + H2O (R02722, EC 4.2.1.20). Catalysed by tryptophan synthase alpha chain: trpA (P0M04_16680); tryptophan synthase beta chain: trpB (P0M04_16675).

## Reaction sequence 23
(1) Uracil <=> 5,6-Dihydrouracil. 5,6-Dihydrouracil + NAD+ <=> Uracil + NADH + H+ (R00977, EC 1.3.1.1). Catalysed by dihydropyrimidine dehydrogenase (NAD+) subunit PreT: P0M04_02930; dihydropyrimidine dehydrogenase (NAD+) subunit PreA: preA (P0M04_02925).
(2) 5,6-Dihydrouracil <=> 3-Ureidopropionate. 5,6-Dihydrouracil + H2O <=> 3-Ureidopropionate (R02269, EC 3.5.2.2). Catalysed by dihydropyrimidinase: hydA (P0M04_02915).
(3) 3-Ureidopropionate <=> beta-Alanine. 3-Ureidopropionate + H2O <=> beta-Alanine + CO2 + Ammonia (R00905, EC 3.5.1.6). Catalysed by beta-ureidopropionase / N-carbamoyl-L-amino-acid hydrolase: P0M04_02910, uraD (P0M04_23180).
(4) New starting compound: Thymine <=> (R)-5,6-Dihydrothymine. (R)-5,6-Dihydrothymine + NAD+ <=> Thymine + NADH + H+ (R11026, EC 1.3.1.1). Catalysed by dihydropyrimidine dehydrogenase (NAD+) subunit PreT: P0M04_02930; dihydropyrimidine dehydrogenase (NAD+) subunit PreA: preA.
(5) (R)-5,6-Dihydrothymine <=> (R)-3-Ureidoisobutyrate. (R)-5,6-Dihydrothymine + H2O <=> (R)-3-Ureidoisobutyrate (R03055, EC 3.5.2.2). Catalysed by dihydropyrimidinase: hydA.
(6) (R)-3-Ureidoisobutyrate <=> (R)-3-Amino-2-methylpropanoate. (R)-3-Ureidoisobutyrate + H2O <=> (R)-3-Amino-2-methylpropanoate + CO2 + Ammonia (R04666, EC 3.5.1.6). Catalysed by beta-ureidopropionase / N-carbamoyl-L-amino-acid hydrolase: P0M04_02910, uraD.

## Reaction sequence 24
(1) Acetyl-CoA + Oxaloacetate <=> Citrate. Reaction R00351 (gltA, prpC), as in step 1 of reaction sequence 4.
(2) Citrate <=> cis-Aconitate. Reaction R01325 (acnA, P0M04_19740), as in step 2 of reaction sequence 4.
(3) cis-Aconitate <=> Isocitrate. Reaction R01900 (acnA, P0M04_19740), as in step 2 of reaction sequence 4.
(4) Isocitrate <=> Glyoxylate. Isocitrate <=> Succinate + Glyoxylate (R00479, EC 4.1.3.1). Catalysed by isocitrate/methylisocitrate lyase: aceA, P0M04_20175.
(5) Acetyl-CoA + Glyoxylate <=> (S)-Malate. (S)-Malate + CoA <=> Acetyl-CoA + H2O + Glyoxylate (R00472, EC 2.3.3.9). Catalysed by malate synthase: aceB (P0M04_27485).
(6) (S)-Malate <=> Oxaloacetate. Reaction R00342 (P0M04_17160), as in step 10 of reaction sequence 4.

## Reaction sequence 25
(1) L-Aspartate <=> 4-Phospho-L-aspartate. Reaction R00480 (P0M04_30755), as in step 1 of reaction sequence 9.
(2) 4-Phospho-L-aspartate <=> L-Aspartate 4-semialdehyde. Reaction R02291 (asd), as in step 2 of reaction sequence 9.
(3) L-Aspartate 4-semialdehyde <=> L-Homoserine. L-Homoserine + NAD+ <=> L-Aspartate 4-semialdehyde + NADH + H+ (R01773, EC 1.1.1.3). Catalysed by homoserine dehydrogenase: P0M04_16875. Alternatively: L-Homoserine + NADP+ <=> L-Aspartate 4-semialdehyde + NADPH + H+ (R01775, EC 1.1.1.3). Catalysed by homoserine dehydrogenase: P0M04_16875.
(4) L-Homoserine <=> O-Phospho-L-homoserine. ATP + L-Homoserine <=> ADP + O-Phospho-L-homoserine (R01771, EC 2.7.1.39). Catalysed by homoserine kinase type II: P0M04_04175.
(5) O-Phospho-L-homoserine <=> L-Threonine. O-Phospho-L-homoserine + H2O <=> L-Threonine + Orthophosphate (R01466, EC 4.2.3.1). Catalysed by threonine synthase: thrC (P0M04_27120).

## Reaction sequence 26 (genes listed for only part of it)
(1) Geranylgeranyl diphosphate <=> Prephytoene diphosphate. 2 Geranylgeranyl diphosphate <=> Diphosphate + Prephytoene diphosphate (R02065, EC 2.5.1.32). Catalysed by 15-cis-phytoene synthase: P0M04_04500, hpnD (P0M04_27050).
(2) Prephytoene diphosphate <=> 15-cis-Phytoene. Prephytoene diphosphate <=> Diphosphate + 15-cis-Phytoene (R04218, EC 2.5.1.32). Catalysed by 15-cis-phytoene synthase: P0M04_04500, hpnD.
(3) 15-cis-Phytoene <=> 15,9'-dicis-Phytofluene. Reaction R09653. No gene is listed for this step.
(4) 15,9'-dicis-Phytofluene <=> 9,15,9'-tricis-zeta-Carotene. Reaction R09654. No gene is listed for this step.
(5) 9,15,9'-tricis-zeta-Carotene <=> 9,9'-dicis-zeta-Carotene. Reaction R09655. No gene is listed for this step.
(6) 9,9'-dicis-zeta-Carotene <=> 7,9,9'-tricis-Neurosporene. Reaction R09656. No gene is listed for this step.
(7) 7,9,9'-tricis-Neurosporene <=> 7,9,7',9'-tetracis-Lycopene. Reaction R09658. No gene is listed for this step.
(8) 7,9,7',9'-tetracis-Lycopene <=> Lycopene. Reaction R07512. No gene is listed for this step.
(9) From the product of step 2: 15-cis-Phytoene <=> all-trans-Phytofluene. 15-cis-Phytoene + Acceptor <=> all-trans-Phytofluene + Reduced acceptor (R09692, EC 1.3.99.28, 1.3.99.29, 1.3.99.31). Catalysed by phytoene desaturase: P0M04_04495.
(10) all-trans-Phytofluene <=> all-trans-zeta-Carotene. all-trans-Phytofluene + Acceptor <=> all-trans-zeta-Carotene + Reduced acceptor (R04787, EC 1.3.99.28, 1.3.99.29, 1.3.99.31). Catalysed by phytoene desaturase: P0M04_04495.
(11) all-trans-zeta-Carotene <=> all-trans-Neurosporene. all-trans-zeta-Carotene + Reduced acceptor + Oxygen <=> all-trans-Neurosporene + 2 H2O + Acceptor (R04798, EC 1.3.99.26, 1.3.99.28, 1.3.99.31). Catalysed by phytoene desaturase: P0M04_04495.
(12) all-trans-Neurosporene <=> Lycopene. all-trans-Neurosporene + Reduced acceptor + Oxygen <=> Lycopene + Acceptor + 2 H2O (R04800, EC 1.3.99.26, 1.3.99.31). Catalysed by phytoene desaturase: P0M04_04495.

## Reaction sequence 27
(1) UDP <=> dUDP. Reaction R02018 (P0M04_12745, P0M04_22605, P0M04_12750), as in step 7 of reaction sequence 15.
(2) dUDP <=> dUTP. Reaction R02331 (ndk), as in step 8 of reaction sequence 15.
(3) dUTP <=> dUMP. dUTP + H2O <=> dUMP + Diphosphate (R02100, EC 3.6.1.23). Catalysed by dUTP diphosphatase: dut (P0M04_14865).
(4) dUMP <=> dTMP. dUMP + 5,10-Methylenetetrahydrofolate <=> Dihydrofolate + dTMP (R02101, EC 2.1.1.45). Catalysed by thymidylate synthase: thyA (P0M04_27605).
(5) dTMP <=> dTDP. ATP + dTMP <=> ADP + dTDP (R02094, EC 2.7.4.9). Catalysed by dTMP kinase: tmk (P0M04_26790).
(6) dTDP <=> dTTP. ATP + dTDP <=> ADP + dTTP (R02093, EC 2.7.4.6). Catalysed by nucleoside-diphosphate kinase: ndk.

## Reaction sequence 28 (genes listed for only part of it)
(1) AMP <=> IMP. Reaction R00181. No gene is listed for this step.
(2) IMP <=> Inosine. IMP + H2O <=> Inosine + Orthophosphate (R01126, EC 3.1.3.5). Catalysed by 5'-nucleotidase: P0M04_03135, P0M04_32575; 5'/3'-nucleotidase: surE (P0M04_17445).
(3) From the substrate of step 1: AMP <=> Adenosine. AMP + H2O <=> Adenosine + Orthophosphate (R00183, EC 3.1.3.5). Catalysed by 5'-nucleotidase: P0M04_03135, P0M04_32575; 5'/3'-nucleotidase: surE.
(4) Adenosine <=> Inosine. Adenosine + H2O <=> Inosine + Ammonia (R01560, EC 3.5.4.4). Catalysed by adenosine deaminase: P0M04_03145; purine-nucleoside/S-methyl-5'-thioadenosine phosphorylase / adenosine deaminase: pgeF (P0M04_27965).
(5) Inosine <=> Hypoxanthine. Inosine + Orthophosphate <=> Hypoxanthine + alpha-D-Ribose 1-phosphate (R01863, EC 2.4.2.1). Catalysed by purine-nucleoside phosphorylase: xapA (P0M04_03025); purine-nucleoside/S-methyl-5'-thioadenosine phosphorylase / adenosine deaminase: pgeF.
(6) Hypoxanthine <=> Xanthine. Hypoxanthine + NAD+ + H2O <=> Xanthine + NADH + H+ (R01768, EC 1.17.1.4). Catalysed by xanthine dehydrogenase YagR molybdenum-binding subunit: P0M04_01625, P0M04_10340, P0M04_25045, P0M04_26480, P0M04_26540; xanthine dehydrogenase YagS FAD-binding subunit: P0M04_01620, P0M04_10335, P0M04_25040, P0M04_26450; xanthine dehydrogenase small subunit: xdhA (P0M04_03165); xanthine dehydrogenase large subunit: xdhB (P0M04_03160); xanthine dehydrogenase YagT iron-sulfur-binding subunit: P0M04_01615, P0M04_10330, paoA (P0M04_25035), paoA (P0M04_26455), P0M04_26530.
(7) Xanthine <=> Urate. Xanthine + NAD+ + H2O <=> Urate + NADH + H+ (R02103, EC 1.17.1.4). Catalysed by xanthine dehydrogenase YagR molybdenum-binding subunit: P0M04_01625, P0M04_10340, P0M04_25045, P0M04_26480, P0M04_26540; xanthine dehydrogenase YagS FAD-binding subunit: P0M04_01620, P0M04_10335, P0M04_25040, P0M04_26450; xanthine dehydrogenase small subunit: xdhA; xanthine dehydrogenase large subunit: xdhB; xanthine dehydrogenase YagT iron-sulfur-binding subunit: P0M04_01615, P0M04_10330, paoA, P0M04_26530.

## Reaction sequence 29
(1) IMP <=> Xanthosine 5'-phosphate. IMP + NAD+ + H2O <=> Xanthosine 5'-phosphate + NADH + H+ (R01130, EC 1.1.1.205). Catalysed by IMP dehydrogenase: guaB (P0M04_21925).
(2) Xanthosine 5'-phosphate <=> GMP. ATP + Xanthosine 5'-phosphate + Ammonia <=> AMP + Diphosphate + GMP (R01230, EC 6.3.5.2). Catalysed by GMP synthase (glutamine-hydrolysing): guaA (P0M04_21930), P0M04_29525. Alternatively: ATP + Xanthosine 5'-phosphate + L-Glutamine + H2O <=> AMP + Diphosphate + GMP + L-Glutamate (R01231, EC 6.3.5.2). Catalysed by GMP synthase (glutamine-hydrolysing): guaA, P0M04_29525.
(3) GMP <=> GDP. ATP + GMP <=> ADP + GDP (R00332, EC 2.7.4.8). Catalysed by guanylate kinase: gmk (P0M04_15405).
(4) GDP <=> GTP. ATP + GDP <=> ADP + GTP (R00330, EC 2.7.4.6). Catalysed by nucleoside-diphosphate kinase: ndk.

## Reaction sequence 30
(1) UMP <=> UDP. ATP + UMP <=> ADP + UDP (R00158, EC 2.7.4.22). Catalysed by uridylate kinase: pyrH (P0M04_21755).
(2) UDP <=> UTP. ATP + UDP <=> ADP + UTP (R00156, EC 2.7.4.6). Catalysed by nucleoside-diphosphate kinase: ndk.
(3) UTP <=> CTP. ATP + UTP + Ammonia <=> ADP + Orthophosphate + CTP (R00571, EC 6.3.4.2). Catalysed by CTP synthase: P0M04_16105. Alternatively: ATP + UTP + L-Glutamine + H2O <=> ADP + Orthophosphate + CTP + L-Glutamate (R00573, EC 6.3.4.2). Catalysed by CTP synthase: P0M04_16105.
(4) CTP <=> CDP. ATP + CDP <=> ADP + CTP (R00570, EC 2.7.4.6). Catalysed by nucleoside-diphosphate kinase: ndk.

## Reaction sequence 31
(1) L-Tyrosine <=> 3-(4-Hydroxyphenyl)pyruvate. L-Tyrosine + 2-Oxoglutarate <=> 3-(4-Hydroxyphenyl)pyruvate + L-Glutamate (R00734, EC 2.6.1.1, 2.6.1.57, 2.6.1.9). Catalysed by aspartate aminotransferase: P0M04_20595; histidinol-phosphate aminotransferase: hisC; aromatic-amino-acid transaminase: P0M04_17635.
(2) 3-(4-Hydroxyphenyl)pyruvate <=> Homogentisate. 3-(4-Hydroxyphenyl)pyruvate + Oxygen <=> Homogentisate + CO2 (R02521, EC 1.13.11.27). Catalysed by 4-hydroxyphenylpyruvate dioxygenase: hppD (P0M04_25865).
(3) Homogentisate <=> 4-Maleylacetoacetate. Homogentisate + Oxygen <=> 4-Maleylacetoacetate (R02519, EC 1.13.11.5). Catalysed by homogentisate 1,2-dioxygenase: hmgA (P0M04_25855).
(4) 4-Maleylacetoacetate <=> 4-Fumarylacetoacetate (R03181, EC 5.2.1.2). Catalysed by maleylacetoacetate isomerase: maiA (P0M04_17840), maiA (P0M04_17930).
(5) 4-Fumarylacetoacetate <=> Acetoacetate + Fumarate. Acetoacetate + Fumarate <=> 4-Fumarylacetoacetate + H2O (R01364, EC 3.7.1.2). Catalysed by fumarylacetoacetate (FAA) hydrolase: P0M04_17835.

## Reaction sequence 32
(1) L-Histidine <=> Urocanate. L-Histidine <=> Urocanate + Ammonia (R01168, EC 4.3.1.3). Catalysed by histidine ammonia-lyase: hutH (P0M04_12220), P0M04_21370.
(2) Urocanate <=> 4-Imidazolone-5-propanoate. 4-Imidazolone-5-propanoate <=> Urocanate + H2O (R02914, EC 4.2.1.49). Catalysed by urocanate hydratase: P0M04_12215.
(3) 4-Imidazolone-5-propanoate <=> N-Formimino-L-glutamate. 4-Imidazolone-5-propanoate + H2O <=> N-Formimino-L-glutamate (R02288, EC 3.5.2.7). Catalysed by imidazolonepropionase: hutI (P0M04_12240).
(4) N-Formimino-L-glutamate <=> N-Formyl-L-glutamate. N-Formimino-L-glutamate + H2O <=> N-Formyl-L-glutamate + Ammonia (R02286, EC 3.5.3.13). Catalysed by formimidoylglutamate deiminase: P0M04_12230.
(5) N-Formyl-L-glutamate <=> L-Glutamate. N-Formyl-L-glutamate + H2O <=> Formate + L-Glutamate (R00525, EC 3.5.1.68). Catalysed by N-formylglutamate deformylase: hutG (P0M04_12225).

## Reaction sequence 33
(1) L-Aspartate <=> Iminoaspartate. L-Aspartate + Oxygen <=> Iminoaspartate + Hydrogen peroxide (R00481, EC 1.4.3.16). Catalysed by L-aspartate oxidase: nadB (P0M04_26295).
(2) Iminoaspartate <=> Quinolinate. Quinolinate + 2 H2O + Orthophosphate <=> Iminoaspartate + Glycerone phosphate (R04292, EC 2.5.1.72). Catalysed by quinolinate synthase: nadA (P0M04_26270).
(3) Quinolinate <=> Nicotinate D-ribonucleotide. Nicotinate D-ribonucleotide + Diphosphate + CO2 <=> Quinolinate + 5-Phospho-alpha-D-ribose 1-diphosphate (R03348, EC 2.4.2.19). Catalysed by nicotinate-nucleotide pyrophosphorylase (carboxylating): nadC (P0M04_26275).
(4) Nicotinate D-ribonucleotide <=> Deamino-NAD+. ATP + Nicotinate D-ribonucleotide <=> Diphosphate + Deamino-NAD+ (R03005, EC 2.7.7.18). Catalysed by nicotinate-nucleotide adenylyltransferase: P0M04_13685.
(5) Deamino-NAD+ <=> NAD+. ATP + Deamino-NAD+ + L-Glutamine + H2O <=> AMP + Diphosphate + NAD+ + L-Glutamate (R00257, EC 6.3.5.1). Catalysed by NAD+ synthase (glutamine-hydrolysing): P0M04_31700.

## Reaction sequence 34
(1) D-Fructose 6-phosphate + D-Glyceraldehyde 3-phosphate <=> D-Erythrose 4-phosphate + D-Xylulose 5-phosphate (R01067, EC 2.2.1.1). Catalysed by transketolase: tkt (P0M04_02500), P0M04_06350, P0M04_06355.
(2) D-Erythrose 4-phosphate + D-Fructose 6-phosphate <=> Sedoheptulose 7-phosphate + D-Glyceraldehyde 3-phosphate. Sedoheptulose 7-phosphate + D-Glyceraldehyde 3-phosphate <=> D-Erythrose 4-phosphate + D-Fructose 6-phosphate (R08575, EC 2.2.1.2). Catalysed by transaldolase: tal (P0M04_15575).
(3) Sedoheptulose 7-phosphate + D-Glyceraldehyde 3-phosphate <=> D-Ribose 5-phosphate + D-Xylulose 5-phosphate (R01641, EC 2.2.1.1). Catalysed by transketolase: tkt, P0M04_06350, P0M04_06355.
(4) D-Xylulose 5-phosphate <=> D-Ribulose 5-phosphate. D-Ribulose 5-phosphate <=> D-Xylulose 5-phosphate (R01529, EC 5.1.3.1). Catalysed by ribulose-phosphate 3-epimerase: rpe (P0M04_05160).
(5) D-Ribulose 5-phosphate <=> D-Ribose 5-phosphate. D-Ribose 5-phosphate <=> D-Ribulose 5-phosphate (R01056, EC 5.3.1.6). Catalysed by ribose 5-phosphate isomerase A: rpiA (P0M04_15710).

## Reaction sequence 35
(1) Pantothenate <=> D-4'-Phosphopantothenate. ATP + Pantothenate <=> ADP + D-4'-Phosphopantothenate (R03018, EC 2.7.1.33). Catalysed by type III pantothenate kinase: P0M04_04580.
(2) D-4'-Phosphopantothenate <=> (R)-4'-Phosphopantothenoyl-L-cysteine. CTP + D-4'-Phosphopantothenate + L-Cysteine <=> CMP + Diphosphate + (R)-4'-Phosphopantothenoyl-L-cysteine (R04231, EC 6.3.2.5). Catalysed by phosphopantothenoylcysteine decarboxylase / phosphopantothenate---cysteine ligase: coaBC (P0M04_14870).
(3) (R)-4'-Phosphopantothenoyl-L-cysteine <=> Pantetheine 4'-phosphate. (R)-4'-Phosphopantothenoyl-L-cysteine <=> Pantetheine 4'-phosphate + CO2 (R03269, EC 4.1.1.36). Catalysed by phosphopantothenoylcysteine decarboxylase / phosphopantothenate---cysteine ligase: coaBC.
(4) Pantetheine 4'-phosphate <=> Dephospho-CoA. ATP + Pantetheine 4'-phosphate <=> Diphosphate + Dephospho-CoA (R03035, EC 2.7.7.3). Catalysed by pantetheine-phosphate adenylyltransferase: coaD (P0M04_08995).
(5) Dephospho-CoA <=> CoA. ATP + Dephospho-CoA <=> ADP + CoA (R00130, EC 2.7.1.24). Catalysed by dephospho-CoA kinase: coaE (P0M04_03270).

## Reaction sequence 36
(1) Pimeloyl-[acyl-carrier protein] <=> 8-Amino-7-oxononanoate. Pimeloyl-[acyl-carrier protein] + L-Alanine <=> 8-Amino-7-oxononanoate + Acyl-carrier protein + CO2 (R10124, EC 2.3.1.47). Catalysed by 8-amino-7-oxononanoate synthase: bioF (P0M04_09475).
(2) New starting compound: Pimeloyl-CoA <=> 8-Amino-7-oxononanoate. Pimeloyl-CoA + L-Alanine <=> 8-Amino-7-oxononanoate + CoA + CO2 (R03210, EC 2.3.1.47). Catalysed by 8-amino-7-oxononanoate synthase: bioF.
(3) 8-Amino-7-oxononanoate <=> 7,8-Diaminononanoate. S-Adenosyl-L-methionine + 8-Amino-7-oxononanoate <=> S-Adenosyl-4-methylthio-2-oxobutanoate + 7,8-Diaminononanoate (R03231, EC 2.6.1.62). Catalysed by adenosylmethionine---8-amino-7-oxononanoate aminotransferase: bioA (P0M04_09480).
(4) 7,8-Diaminononanoate <=> Dethiobiotin. ATP + 7,8-Diaminononanoate + CO2 <=> ADP + Orthophosphate + Dethiobiotin (R03182, EC 6.3.3.3). Catalysed by dethiobiotin synthetase: bioD (P0M04_09470).
(5) Dethiobiotin <=> Biotin. Dethiobiotin + Sulfur donor + 2 S-Adenosyl-L-methionine + 2 e- + 2 H+ <=> Biotin + 2 L-Methionine + 2 5'-Deoxyadenosine (R01078, EC 2.8.1.6). Catalysed by biotin synthase: bioB (P0M04_09465).

## Reaction sequence 37
(1) D-Galactonate <=> 2-Dehydro-3-deoxy-D-galactonate. D-Galactonate <=> 2-Dehydro-3-deoxy-D-galactonate + H2O (R03033, EC 4.2.1.6). Catalysed by galactonate dehydratase: dgoD (P0M04_24490).
(2) 2-Dehydro-3-deoxy-D-galactonate <=> 2-Dehydro-3-deoxy-6-phospho-D-galactonate. ATP + 2-Dehydro-3-deoxy-D-galactonate <=> ADP + 2-Dehydro-3-deoxy-6-phospho-D-galactonate (R03387, EC 2.7.1.58). Catalysed by 2-dehydro-3-deoxygalactonokinase: P0M04_24505.
(3) 2-Dehydro-3-deoxy-6-phospho-D-galactonate <=> D-Glyceraldehyde 3-phosphate. 2-Dehydro-3-deoxy-6-phospho-D-galactonate <=> Pyruvate + D-Glyceraldehyde 3-phosphate (R01064, EC 4.1.2.21). Catalysed by 2-dehydro-3-deoxyphosphogalactonate aldolase: P0M04_24510.
(4) D-Glyceraldehyde 3-phosphate <=> 3-Phospho-D-glyceroyl phosphate. Reaction R01061 (gap), as in step 6 of reaction sequence 8.
(5) 3-Phospho-D-glyceroyl phosphate <=> 3-Phospho-D-glycerate. Reaction R01512 (P0M04_11845), as in step 7 of reaction sequence 8.

## Reaction sequence 38
(1) D-Galacturonate <=> D-Tagaturonate (R01983, EC 5.3.1.12). Catalysed by glucuronate isomerase: uxaC (P0M04_26095).
(2) D-Tagaturonate <=> D-Altronate. D-Altronate + NAD+ <=> D-Tagaturonate + NADH + H+ (R02555, EC 1.1.1.58). Catalysed by tagaturonate reductase: P0M04_26105.
(3) D-Altronate <=> 2-Dehydro-3-deoxy-D-gluconate. D-Altronate <=> 2-Dehydro-3-deoxy-D-gluconate + H2O (R01540, EC 4.2.1.7). Catalysed by altronate hydrolase: P0M04_26100; altronate dehydratase large subunit: P0M04_29940.
(4) 2-Dehydro-3-deoxy-D-gluconate <=> 2-Dehydro-3-deoxy-6-phospho-D-gluconate. ATP + 2-Dehydro-3-deoxy-D-gluconate <=> ADP + 2-Dehydro-3-deoxy-6-phospho-D-gluconate (R01541, EC 2.7.1.45). Catalysed by 2-dehydro-3-deoxygluconokinase: P0M04_26115, P0M04_27355.
(5) 2-Dehydro-3-deoxy-6-phospho-D-gluconate <=> Pyruvate + D-Glyceraldehyde 3-phosphate. 2-Dehydro-3-deoxy-6-phospho-D-gluconate <=> D-Glyceraldehyde 3-phosphate + Pyruvate (R05605, EC 4.1.2.14). Catalysed by 2-dehydro-3-deoxyphosphogluconate aldolase / (4S)-4-hydroxy-2-oxoglutarate aldolase: eda (P0M04_15655).

## Reaction sequence 39
(1) L-Arginine <=> N2-Succinyl-L-arginine. Succinyl-CoA + L-Arginine <=> CoA + N2-Succinyl-L-arginine (R00832, EC 2.3.1.109). Catalysed by arginine N-succinyltransferase: P0M04_10950, astA (P0M04_10955).
(2) N2-Succinyl-L-arginine <=> N2-Succinyl-L-ornithine. N2-Succinyl-L-arginine + 2 H2O <=> N2-Succinyl-L-ornithine + CO2 + 2 Ammonia (R04189, EC 3.5.3.23). Catalysed by succinylarginine dihydrolase: astB (P0M04_10965).
(3) N2-Succinyl-L-ornithine <=> N-Succinyl-L-glutamate 5-semialdehyde. N2-Succinyl-L-ornithine + 2-Oxoglutarate <=> N-Succinyl-L-glutamate 5-semialdehyde + L-Glutamate (R04217, EC 2.6.1.81). Catalysed by succinylornithine aminotransferase: P0M04_10945.
(4) N-Succinyl-L-glutamate 5-semialdehyde <=> N-Succinyl-L-glutamate. N-Succinyl-L-glutamate 5-semialdehyde + NAD+ + H2O <=> N-Succinyl-L-glutamate + NADH + H+ (R05049, EC 1.2.1.71). Catalysed by succinylglutamic semialdehyde dehydrogenase: astD (P0M04_10960).
(5) N-Succinyl-L-glutamate <=> L-Glutamate. N-Succinyl-L-glutamate + H2O <=> L-Glutamate + Succinate (R00411, EC 3.5.1.96). Catalysed by succinylglutamate desuccinylase: P0M04_10975.

## Reaction sequence 40
(1) GTP <=> (8S)-3',8-Cyclo-7,8-dihydroguanosine 5'-triphosphate. GTP + S-Adenosyl-L-methionine + Reduced acceptor <=> (8S)-3',8-Cyclo-7,8-dihydroguanosine 5'-triphosphate + 5'-Deoxyadenosine + L-Methionine + Acceptor (R09394, EC 4.1.99.22). Catalysed by GTP 3',8-cyclase: moaA (P0M04_14955), moaA (P0M04_20905), moaA (P0M04_22580).
(2) (8S)-3',8-Cyclo-7,8-dihydroguanosine 5'-triphosphate <=> Precursor Z. (8S)-3',8-Cyclo-7,8-dihydroguanosine 5'-triphosphate + H2O <=> Precursor Z + Diphosphate (R11372, EC 4.6.1.17). Catalysed by cyclic pyranopterin monophosphate synthase: moaC (P0M04_11810).
(3) Precursor Z <=> Molybdopterin. Precursor Z + 2 Thiocarboxy-[sulfur-carrier protein] <=> Molybdopterin + 2 Sulfur-carrier protein (R09395, EC 2.8.1.12). Catalysed by molybdopterin synthase catalytic subunit: moaE (P0M04_19075).
(4) Molybdopterin <=> Adenylated molybdopterin. ATP + Molybdopterin <=> Diphosphate + Adenylated molybdopterin (R09726, EC 2.7.7.75). Catalysed by molybdopterin adenylyltransferase: mog (P0M04_12400).
(5) Adenylated molybdopterin <=> Molybdoenzyme molybdenum cofactor. Adenylated molybdopterin + Molybdate <=> Molybdoenzyme molybdenum cofactor + AMP + H2O (R09735, EC 2.10.1.1). Catalysed by molybdopterin molybdotransferase: mobA (P0M04_14950), P0M04_27115.

## Reaction sequence 41
(1) UDP-N-acetyl-alpha-D-glucosamine <=> UDP-N-acetyl-2-amino-2-deoxy-D-glucuronate. UDP-N-acetyl-alpha-D-glucosamine + 2 NAD+ + H2O <=> UDP-N-acetyl-2-amino-2-deoxy-D-glucuronate + 2 NADH + 2 H+ (R00421, EC 1.1.1.136). Catalysed by UDP-N-acetyl-D-glucosamine dehydrogenase: P0M04_31020.
(2) UDP-N-acetyl-2-amino-2-deoxy-D-glucuronate <=> UDP-2-acetamido-2-deoxy-alpha-D-ribo-hex-3-uluronate. UDP-N-acetyl-2-amino-2-deoxy-D-glucuronate + NAD+ <=> UDP-2-acetamido-2-deoxy-alpha-D-ribo-hex-3-uluronate + NADH + H+ (R10140, EC 1.1.1.335). Catalysed by UDP-N-acetyl-2-amino-2-deoxyglucuronate dehydrogenase: P0M04_31025.
(3) UDP-2-acetamido-2-deoxy-alpha-D-ribo-hex-3-uluronate <=> UDP-2-acetamido-3-amino-2,3-dideoxy-alpha-D-glucuronate. UDP-2-acetamido-2-deoxy-alpha-D-ribo-hex-3-uluronate + L-Glutamate <=> UDP-2-acetamido-3-amino-2,3-dideoxy-alpha-D-glucuronate + 2-Oxoglutarate (R10141, EC 2.6.1.98). Catalysed by UDP-2-acetamido-2-deoxy-ribo-hexuluronate aminotransferase: P0M04_31035.
(4) UDP-2-acetamido-3-amino-2,3-dideoxy-alpha-D-glucuronate <=> UDP-2,3-diacetamido-2,3-dideoxy-alpha-D-glucuronate. Acetyl-CoA + UDP-2-acetamido-3-amino-2,3-dideoxy-alpha-D-glucuronate <=> CoA + UDP-2,3-diacetamido-2,3-dideoxy-alpha-D-glucuronate (R10100, EC 2.3.1.201). Catalysed by UDP-2-acetamido-3-amino-2,3-dideoxy-glucuronate N-acetyltransferase: P0M04_31030.
(5) UDP-2,3-diacetamido-2,3-dideoxy-alpha-D-glucuronate <=> UDP-2,3-diacetamido-2,3-dideoxy-alpha-D-mannuronate (R09600, EC 5.1.3.23). Catalysed by UDP-GlcNAc3NAcA epimerase: wecB (P0M04_31055).

## Reaction sequence 42
(1) IMP <=> N6-(1,2-Dicarboxyethyl)-AMP. GTP + IMP + L-Aspartate <=> GDP + Orthophosphate + N6-(1,2-Dicarboxyethyl)-AMP (R01135, EC 6.3.4.4). Catalysed by adenylosuccinate synthase: P0M04_17560.
(2) N6-(1,2-Dicarboxyethyl)-AMP <=> AMP. N6-(1,2-Dicarboxyethyl)-AMP <=> Fumarate + AMP (R01083, EC 4.3.2.2). Catalysed by adenylosuccinate lyase: purB.
(3) AMP <=> ADP. ATP + AMP <=> 2 ADP (R00127, EC 2.7.4.3). Catalysed by adenylate kinase: adk (P0M04_00545).
(4) ADP <=> ATP. ATP + NDP <=> ADP + Nucleoside triphosphate (R00331, EC 2.7.4.6). Catalysed by nucleoside-diphosphate kinase: ndk.

## Reaction sequence 43
(1) D-Ribulose 5-phosphate <=> D-Arabinose 5-phosphate. D-Arabinose 5-phosphate <=> D-Ribulose 5-phosphate (R01530, EC 5.3.1.13). Catalysed by arabinose-5-phosphate isomerase: P0M04_06660.
(2) D-Arabinose 5-phosphate <=> 3-Deoxy-D-manno-octulosonate 8-phosphate. 3-Deoxy-D-manno-octulosonate 8-phosphate + Orthophosphate <=> Phosphoenolpyruvate + D-Arabinose 5-phosphate + H2O (R03254, EC 2.5.1.55). Catalysed by 2-dehydro-3-deoxyphosphooctonate aldolase (KDO 8-P synthase): kdsA (P0M04_16110).
(3) 3-Deoxy-D-manno-octulosonate 8-phosphate <=> 3-Deoxy-D-manno-octulosonate. 3-Deoxy-D-manno-octulosonate 8-phosphate + H2O <=> 3-Deoxy-D-manno-octulosonate + Orthophosphate (R03350, EC 3.1.3.45). Catalysed by 3-deoxy-D-manno-octulosonate 8-phosphate phosphatase (KDO 8-P phosphatase): P0M04_06655.
(4) 3-Deoxy-D-manno-octulosonate <=> CMP-3-deoxy-D-manno-octulosonate. CTP + 3-Deoxy-D-manno-octulosonate <=> Diphosphate + CMP-3-deoxy-D-manno-octulosonate (R03351, EC 2.7.7.38). Catalysed by 3-deoxy-manno-octulosonate cytidylyltransferase (CMP-KDO synthetase): kdsB (P0M04_00550).

## Reaction sequence 44
(1) beta-D-Glucose 6-phosphate <=> D-Glucono-1,5-lactone 6-phosphate. beta-D-Glucose 6-phosphate + NADP+ <=> D-Glucono-1,5-lactone 6-phosphate + NADPH + H+ (R02736, EC 1.1.1.363, 1.1.1.49). Catalysed by glucose-6-phosphate 1-dehydrogenase: zwf (P0M04_15625), zwf (P0M04_23930).
(2) D-Glucono-1,5-lactone 6-phosphate <=> 6-Phospho-D-gluconate. D-Glucono-1,5-lactone 6-phosphate + H2O <=> 6-Phospho-D-gluconate (R02035, EC 3.1.1.31). Catalysed by 6-phosphogluconolactonase: P0M04_30080.
(3) 6-Phospho-D-gluconate <=> 2-Dehydro-3-deoxy-6-phospho-D-gluconate. 6-Phospho-D-gluconate <=> 2-Dehydro-3-deoxy-6-phospho-D-gluconate + H2O (R02036, EC 4.2.1.12). Catalysed by phosphogluconate dehydratase: edd (P0M04_15650).
(4) 2-Dehydro-3-deoxy-6-phospho-D-gluconate <=> D-Glyceraldehyde 3-phosphate + Pyruvate. Reaction R05605 (eda), as in step 5 of reaction sequence 38.

## Reaction sequence 45
(1) Glycine + Lipoylprotein <=> [Protein]-S8-aminomethyldihydrolipoyllysine + CO2 (R03425, EC 1.4.4.2). Catalysed by glycine cleavage system P protein (glycine dehydrogenase): gcvP (P0M04_21610).
(2) [Protein]-S8-aminomethyldihydrolipoyllysine + Tetrahydrofolate <=> Dihydrolipoylprotein + 5,10-Methylenetetrahydrofolate + Ammonia (R04125, EC 2.1.2.10). Catalysed by glycine cleavage system T protein (aminomethyltransferase): gcvT (P0M04_21620).
(3) Dihydrolipoylprotein <=> Lipoylprotein. Dihydrolipoylprotein + NAD+ <=> Lipoylprotein + NADH + H+ (R03815, EC 1.8.1.4). Catalysed by dihydrolipoyl dehydrogenase: P0M04_09975, lpdA.
(4) From the substrate of step 2: Glycine + Tetrahydrofolate <=> Ammonia + 5,10-Methylenetetrahydrofolate. Glycine + Tetrahydrofolate + NAD+ <=> 5,10-Methylenetetrahydrofolate + Ammonia + CO2 + NADH + H+ (R01221, EC 1.4.1.27). Catalysed by glycine cleavage system P protein (glycine dehydrogenase): gcvP; dihydrolipoyl dehydrogenase: P0M04_09975, lpdA; glycine cleavage system T protein (aminomethyltransferase): gcvT; glycine cleavage system H protein: gcvH (P0M04_21615).

## Reaction sequence 46
(1) D-Galactose <=> alpha-D-Galactose (R10619, EC 5.1.3.3). Catalysed by aldose 1-epimerase: P0M04_01505, P0M04_29710.
(2) alpha-D-Galactose <=> alpha-D-Galactose 1-phosphate. ATP + alpha-D-Galactose <=> ADP + alpha-D-Galactose 1-phosphate (R01092, EC 2.7.1.6). Catalysed by galactokinase: galK (P0M04_01365), galK (P0M04_23300).

This pathway is Metabolic pathways - Telluria mixta.
KEGG pathway tmj01100
